One subsystem of AGORA2 Escherichia coli KTE22, a genome-scale metabolic model of Escherichia coli KTE22, version 2.01: 16 reactions and 22 genes.

1. ATP:2-deoxy-5-hydroxymethylcytidine-5-diphosphate phosphotransferase
   2-Deoxy-5-hydroxymethylcytidine-5-diphosphate + ATP ⇌ 2-Deoxy-5-hydroxymethylcytidine-5-triphosphate + ADP  (cytosol)
   Genes: WP_000963841.1

2. Cytosine Deaminase, EC 3.5.4.1
   cytosine + Water + proton → Ammonium + uracil  (cytosol)
   Genes: WEA_RS23035 or WP_000069181.1

3. Pyrimidine-Nucleoside Phosphorylase (Uracil), EC 2.4.2.2, 2.4.2.3
   hydrogenphosphate + Uridine ⇌ alpha-D-Ribose 1-phosphate + uracil  (cytosol)
   Genes: WEA_RS05105 or WP_000045178.1

4. dCTP aminohydrolase (dUMP-forming)
   dCTP + 2 Water → dUMP + Ammonium + Diphosphate  (cytosol)
   Genes: WP_000553553.1 or WEA_RS14265

5. 5-Nucleotidase (dUMP), EC 3.1.3.5, 3.1.3.89
   dUMP + Water → Deoxyuridine + hydrogenphosphate  (cytosol)
   Genes: (WEA_RS22450 or WEA_RS04560 or WEA_RS04555 or WEA_RS04545) or WEA_RS11090

6. Dihydropyrimidinase (5, 6-Dihydrouracil), EC 3.5.2.2
   5,6-dihydrouracil + Water → N-carbamoyl-beta-alaninate + proton  (cytosol)
   Genes: WEA_RS15245 or WEA_RS03045

7. Dihydropyrimidinase (Dihydrothymine), EC 3.5.2.2
   5,6-dihydrothymine + Water → 3-Ureidoisobutyrate + proton  (cytosol)
   Genes: WEA_RS03045 or WEA_RS15245

8. DUTP Diphosphatase, EC 3.6.1.-, 3.6.1.23, 3.6.1.9
   dUTP + Water → dUMP + proton + Diphosphate  (cytosol)
   Genes: (WP_000976066.1 or WEA_RS06230) or (WP_000892317.1 or WP_001297592.1 or WEA_RS09065)

9. 5-Methylcytosine aminohydrolase, EC 3.5.4.1
   5-Methylcytosine + Water + proton → Ammonium + Thymine  (cytosol)
   Genes: WEA_RS23035 or WP_000069181.1

10. Thymidine Phosphorylase, EC 2.4.2.2, 2.4.2.4
   hydrogenphosphate + Thymidine ⇌ 2-Deoxy-D-ribose 1-phosphate + Thymine  (cytosol)
   Genes: WP_000477811.1 or WEA_RS01740

11. 5-Nucleotidase (UMP), EC 3.1.3.5
   Water + UMP → hydrogenphosphate + Uridine  (cytosol)
   Genes: WEA_RS22450 or WEA_RS04555 or WEA_RS04560 or WEA_RS04545

12. 5-Nucleotidase (dCMP), EC 3.1.3.5, 3.1.3.89
   dCMP + Water → Deoxycytidine + hydrogenphosphate  (cytosol)
   Genes: WEA_RS04560 or WEA_RS04555 or WEA_RS22450 or WEA_RS04545

13. Deoxycytidine Deaminase, EC 3.5.4.5
   Deoxycytidine + Water + proton → Deoxyuridine + Ammonium  (cytosol)
   Genes: (WEA_RS14265 or WP_000553553.1) or WEA_RS22200

14. 5-Nucleotidase (CMP), EC 3.1.3.5, 3.1.3.91
   CMP + Water → Cytidine + hydrogenphosphate  (cytosol)
   Genes: WEA_RS04560 or WEA_RS04555 or WEA_RS22450 or WEA_RS04545

15. Cytidine Deaminase, EC 3.5.4.5
   Cytidine + Water + proton → Ammonium + Uridine  (cytosol)
   Genes: (WEA_RS14265 or WP_000553553.1) or WEA_RS22200

16. 5-Nucleotidase (dTMP), EC 3.1.3.35, 3.1.3.5, 3.1.3.89
   dTMP + Water → hydrogenphosphate + Thymidine  (cytosol)
   Genes: WEA_RS04545 or WEA_RS04560 or WEA_RS04555 or WEA_RS22450

Subsystem: Pyrimidine catabolism